Thiamine metabolism in Nitratidesulfovibrio vulgaris str. 'Miyazaki F'
Subsystem of KBase model GCF_000021385.1, a genome-scale metabolic model of Nitratidesulfovibrio vulgaris str. 'Miyazaki F'. It holds 6 reactions and 6 genes.
The model file names no subsystems; reactions are grouped by the subsystem or pathway that their identifiers have in BiGG, VMH, KEGG or MetaCyc, so a group may be only a fragment of its pathway.

reaction | equation | compartment | EC | gene rule | PMID
rxn02484_c0: ATP:4-amino-5-hydroxymethyl-2-methylpyrimidine 5-phosphotransferase | ATP + Toxopyrimidine ⇌ ADP + H+ + 4-Amino-5-phosphomethyl-2-methylpyrimidine | cytosol | 2.7.1.49 | DVMF_RS06985 | -
rxn03108_c0: ATP:4-amino-2-methyl-5-phosphomethylpyrimidine phosphotransferase | ATP + H+ + 4-Amino-5-phosphomethyl-2-methylpyrimidine ⇌ ADP + 4-Amino-2-methyl-5-diphosphomethylpyrimidine | cytosol | 2.7.4.7 | DVMF_RS06985 | -
rxn02305_c0: 2-methyl-4-amino-5-hydroxymethylpyrimidine-diphosphate:4-methyl-5-(2-phosphoethyl)-thiazole 2-methyl-4-aminopyridine-5-methenyltransferase | 4-Methyl-5--2-phosphoethyl-thiazole + 4-Amino-2-methyl-5-diphosphomethylpyrimidine ⇌ PPi + Thiamine phosphate | cytosol | 2.5.1.3 | DVMF_RS15200 and DVMF_RS04055 | -
rxn00438_c0: ATP:thiamin-phosphate phosphotransferase | ATP + H+ + Thiamine phosphate ⇌ ADP + TPP | cytosol | 2.7.4.16 | DVMF_RS09915 | -
rxn03909_c0: 1-Deoxy-D-xylulose-5-phosphate pyruvate-lyase (carboxylating) | Pyruvate + H+ + Glyceraldehyde3-phosphate → CO2 + 1-deoxy-D-xylulose5-phosphate | cytosol | 2.2.1.7 | DVMF_RS00660 | -
rxn03075_c0: ATP:4-methyl-5-(2-hydroxyethyl)-thiazole 2-phosphotransferase | ATP + 4-Methyl-5--2-hydroxyethyl-thiazole ⇌ ADP + H+ + 4-Methyl-5--2-phosphoethyl-thiazole | cytosol | 2.7.1.50 | DVMF_RS15195 | -